Pathway: Polyketide sugar unit biosynthesis - Flavobacterium psychrophilum v4-33
KEGG pathway fpk00523
Organism: Flavobacterium psychrophilum v4-33 (Prokaryotes > Bacteria > Bacteroidota > Flavobacterium)
The steps and any description are KEGG's general ones. This genome's genes are matched to them by orthology.
Class: Metabolism > Metabolism of terpenoids and polyketides

## dTDP-L-Rha biosynthesis, Glc-1P => dTDP-L-Rha (module M00793, complete in this genome)
1. D-Glucose 1-phosphate => dTDP-glucose. dTTP + D-Glucose 1-phosphate <=> Diphosphate + dTDP-glucose (R02328, EC 2.7.7.24). Catalysed by glucose-1-phosphate thymidylyltransferase: IA06_06145, IA06_12110.
2. dTDP-glucose => dTDP-4-oxo-6-deoxy-D-glucose. dTDP-glucose <=> dTDP-4-oxo-6-deoxy-D-glucose + H2O (R06513, EC 4.2.1.46). Catalysed by dTDP-glucose 4,6-dehydratase: IA06_06150, IA06_12255.
3. dTDP-4-oxo-6-deoxy-D-glucose <=> dTDP-4-dehydro-beta-L-rhamnose (R06514, EC 5.1.3.13). Catalysed by dTDP-4-dehydrorhamnose 3,5-epimerase: IA06_12265.
4. dTDP-4-dehydro-beta-L-rhamnose => dTDP-L-rhamnose. dTDP-L-rhamnose + NADP+ <=> dTDP-4-dehydro-beta-L-rhamnose + NADPH + H+ (R02777, EC 1.1.1.133). Catalysed by dTDP-4-dehydrorhamnose reductase: IA06_12260.

## Modules complete in this genome
- dTDP-L-Rha biosynthesis, Glc-1P => dTDP-L-Rha (M00793)
